One subsystem of Path2Models BMID000000140766, a genome-scale metabolic model of Desulfovibrio desulfuricans (strain G20): 1 reaction and 2 genes.
The model assigns no subsystems; reactions are grouped by the KEGG pathway of their KEGG reaction, so a group may be only a fragment of its pathway. Arrows are two-way because the pipeline did not curate directions.

1. L-Tryptophan decarboxy-lyase, EC 4.1.1.28
   H(+) + L-tryptophan zwitterion <=> CO(2) + tryptaminium  (intracellular)
   Genes: Dde_1124 or MetaCyc_GH1L_976_MONOMER

Subsystem: Indole alkaloid biosynthesis